# Metabolic pathways - Acinetobacter venetianus (part 5 of 6)
KEGG pathway avz01100
Organism: Acinetobacter venetianus (Prokaryotes > Bacteria > other Gammaproteobacteria > Acinetobacter)
Derived from the reference map by orthology, which does not show that the pathway is active here.
Only part of this genome's gene assignments is listed here.

Further reactions:
- Prephenate <=> L-Arogenate. Oxaloacetate + L-Arogenate <=> L-Aspartate + Prephenate (R01731, EC 2.6.1.57). Catalysed by aromatic-amino-acid transaminase: HWI77_07375, HWI77_16495.
- Isocitrate <=> Citrate. Citrate <=> Isocitrate (R01324, EC 4.2.1.3). Catalysed by aconitate hydratase: acnA; aconitate hydratase 2 / 2-methylisocitrate dehydratase: HWI77_09285.
- L-Arogenate <=> L-Phenylalanine. L-Arogenate <=> L-Phenylalanine + H2O + CO2 (R00691, EC 4.2.1.51). Catalysed by chorismate mutase / prephenate dehydratase: pheA.
- N-Acetyl-D-glucosamine <=> N-Acetyl-D-glucosamine 6-phosphate. ATP + N-Acetyl-D-glucosamine <=> ADP + N-Acetyl-D-glucosamine 6-phosphate (R01201, EC 2.7.1.59). Catalysed by N-acetylglucosamine kinase: HWI77_17185.
- O-Acetyl-L-serine + Hydrogen sulfide <=> L-Cysteine. O-Acetyl-L-serine + Hydrogen sulfide <=> L-Cysteine + Acetate (R00897, EC 2.5.1.47). Catalysed by cysteine synthase: cysK (HWI77_16015).
- Nitrite <=> Ammonia. Ammonia + 3 NAD+ + 2 H2O <=> Nitrite + 3 NADH + 3 H+ (R00787, EC 1.7.1.15, 1.7.1.4). Catalysed by nitrite reductase (NADH) large subunit: nirB (HWI77_07425); nitrite reductase [NAD(P)H] large subunit: nirD (HWI77_07430).
- Nitrite <=> Ammonia. Ammonia + 3 NADP+ + 2 H2O <=> Nitrite + 3 NADPH + 3 H+ (R00789, EC 1.7.1.4). Catalysed by nitrite reductase [NAD(P)H] large subunit: nirD.
- Hexadecanoic acid <=> Palmitoyl-CoA. ATP + Hexadecanoic acid + CoA <=> AMP + Palmitoyl-CoA + Diphosphate (R01280, EC 6.2.1.3). Catalysed by long-chain-fatty-acid---CoA ligase: HWI77_15870.
- Ubiquinone + NADH + H+ => Ubiquinol + NAD+. Ubiquinone + NADH + H+ + 4 H+ <=> Ubiquinol + NAD+ + 4 H+ (R11945, EC 7.1.1.2). Catalysed by NADH-quinone oxidoreductase subunit E: nuoE (HWI77_13410); NADH-quinone oxidoreductase subunit F: nuoF (HWI77_13405); NADH-quinone oxidoreductase subunit G: nuoG (HWI77_13400); NADH-quinone oxidoreductase subunit H: nuoH (HWI77_13395); NADH-quinone oxidoreductase subunit I: nuoI (HWI77_13390); NADH-quinone oxidoreductase subunit J: nuoJ (HWI77_13385); NADH-quinone oxidoreductase subunit K: nuoK (HWI77_13380); NADH-quinone oxidoreductase subunit L: nuoL (HWI77_13375); NADH-quinone oxidoreductase subunit M: nuoM (HWI77_13370); NADH-quinone oxidoreductase subunit N: nuoN (HWI77_13365).
- 2-Oxoadipate <=> Glutaryl-CoA. 2-Oxoadipate + CoA + NAD+ <=> Glutaryl-CoA + CO2 + NADH + H+ (R01933, EC 1.2.1.-). Catalysed by dihydrolipoyl dehydrogenase: lpdA; 2-oxoglutarate dehydrogenase E2 component (dihydrolipoamide succinyltransferase): odhB.
- 3-Dehydroshikimate <=> 3,4-Dihydroxybenzoate. 3-Dehydroshikimate <=> 3,4-Dihydroxybenzoate + H2O (R01627, EC 4.2.1.118). Catalysed by 3-dehydroshikimate dehydratase: HWI77_09960.
- 3-Oxostearoyl-[acp] <=> (3R)-3-Hydroxyoctadecanoyl-[acyl-carrier protein]. 3-Oxostearoyl-[acp] + NADPH + H+ <=> (3R)-3-Hydroxyoctadecanoyl-[acyl-carrier protein] + NADP+ (R07763, EC 1.1.1.100). Catalysed by 3-oxoacyl-[acyl-carrier protein] reductase: HWI77_06480, fabG.
- (3R)-3-Hydroxyoctadecanoyl-[acyl-carrier protein] <=> (2E)-Octadecenoyl-[acp]. (3R)-3-Hydroxyoctadecanoyl-[acyl-carrier protein] <=> (2E)-Octadecenoyl-[acp] + H2O (R07764, EC 2.3.1.-, 4.2.1.-). Catalysed by 3-hydroxyacyl-[acyl-carrier-protein] dehydratase: fabZ.
- (2E)-Octadecenoyl-[acp] <=> Octadecanoyl-[acyl-carrier protein]. (2E)-Octadecenoyl-[acp] + NADH + H+ <=> Octadecanoyl-[acyl-carrier protein] + NAD+ (R07765, EC 1.3.1.9). Catalysed by enoyl-[acyl-carrier protein] reductase I: HWI77_14305.
- Retinol <=> Retinal. Retinol + NAD+ <=> Retinal + NADH + H+ (R02124, EC 1.1.1.1). Catalysed by alcohol dehydrogenase: HWI77_03905, HWI77_07310; S-(hydroxymethyl)glutathione dehydrogenase / alcohol dehydrogenase: HWI77_08405.
- Pantetheine 4'-phosphate <=> Dephospho-CoA. Dephospho-CoA + H2O <=> Pantetheine 4'-phosphate + AMP (R03036, EC 3.6.1.9). Catalysed by nucleoside triphosphate diphosphatase: mazG (HWI77_13980).
- Acetoacetyl-CoA <=> Acetoacetate. Succinyl-CoA + Acetoacetate <=> Succinate + Acetoacetyl-CoA (R00410, EC 2.8.3.5). Catalysed by 3-oxoacid CoA-transferase subunit A: HWI77_08085; 3-oxoacid CoA-transferase subunit B: HWI77_08090.
- (S)-3-Hydroxybutanoyl-CoA <=> (R)-3-Hydroxybutanoyl-CoA (R03276, EC 5.1.2.3). Catalysed by 3-hydroxyacyl-CoA dehydrogenase / enoyl-CoA hydratase / 3-hydroxybutyryl-CoA epimerase: HWI77_03150; 3-hydroxyacyl-CoA dehydrogenase / enoyl-CoA hydratase / 3-hydroxybutyryl-CoA epimerase / enoyl-CoA isomerase: fadB.
- 3-Oxopropanoate <=> beta-Alanine. L-Alanine + 3-Oxopropanoate <=> Pyruvate + beta-Alanine (R00907, EC 2.6.1.18). Catalysed by beta-alanine--pyruvate transaminase: HWI77_18500.
- 3-Oxopropanoate <=> beta-Alanine. beta-Alanine + 2-Oxoglutarate <=> 3-Oxopropanoate + L-Glutamate (R00908, EC 2.6.1.19). Catalysed by 4-aminobutyrate aminotransferase: gabT.
- Propanoyl-CoA <=> Propanoyl phosphate. Propanoyl-CoA + Orthophosphate <=> Propanoyl phosphate + CoA (R00921, EC 2.3.1.8). Catalysed by phosphate acetyltransferase: pta.
- Propanoyl-CoA <=> 2-Methylacetoacetyl-CoA. Propanoyl-CoA + Acetyl-CoA <=> CoA + 2-Methylacetoacetyl-CoA (R00927, EC 2.3.1.16). Catalysed by acetyl-CoA acyltransferase: fadA.
- Fumarate <=> L-Aspartate. L-Aspartate <=> Fumarate + Ammonia (R00490, EC 4.3.1.1). Catalysed by aspartate ammonia-lyase: aspA (HWI77_07180).
- L-Glutamate <=> L-Glutamine. L-Glutamine + H2O <=> L-Glutamate + Ammonia (R00256, EC 3.5.1.2, 6.3.5.5). Catalysed by glutaminase: glsB (HWI77_17290); carbamoyl-phosphate synthase large subunit: carB; carbamoyl-phosphate synthase small subunit: carA.
- 2-Oxoglutarate <=> L-Glutamate. 2 L-Glutamate + NADP+ <=> L-Glutamine + 2-Oxoglutarate + NADPH + H+ (R00114, EC 1.4.1.13). Catalysed by glutamate synthase (NADPH) large chain: gltB; glutamate synthase (NADPH) small chain: HWI77_01360.
- L-Glutamate <=> (S)-1-Pyrroline-5-carboxylate. (S)-1-Pyrroline-5-carboxylate + NAD+ + 2 H2O <=> L-Glutamate + NADH + H+ (R00707, EC 1.2.1.88). Catalysed by RHH-type transcriptional regulator, proline utilization regulon repressor / proline dehydrogenase / delta 1-pyrroline-5-carboxylate dehydrogenase: putA.
- 2-Oxoglutarate <=> L-Glutamate. L-Glutamate + NAD+ + H2O <=> 2-Oxoglutarate + Ammonia + NADH + H+ (R00243, EC 1.4.1.3). Catalysed by glutamate dehydrogenase (NAD(P)+): HWI77_08215, HWI77_09800.
- Glyoxylate <=> Glycolate. Glycolate + NADP+ <=> Glyoxylate + NADPH + H+ (R00465, EC 1.1.1.79). Catalysed by glyoxylate/hydroxypyruvate/2-ketogluconate reductase: HWI77_11175.
- (4R)-4-Hydroxy-2-oxoglutarate <=> L-erythro-4-Hydroxyglutamate. L-erythro-4-Hydroxyglutamate + 2-Oxoglutarate <=> (4R)-4-Hydroxy-2-oxoglutarate + L-Glutamate (R05052, EC 2.6.1.1). Catalysed by aspartate aminotransferase: HWI77_11810.
- L-erythro-4-Hydroxyglutamate <=> L-1-Pyrroline-3-hydroxy-5-carboxylate. L-1-Pyrroline-3-hydroxy-5-carboxylate + NAD+ + 2 H2O <=> L-erythro-4-Hydroxyglutamate + NADH + H+ (R04444, EC 1.2.1.88). Catalysed by RHH-type transcriptional regulator, proline utilization regulon repressor / proline dehydrogenase / delta 1-pyrroline-5-carboxylate dehydrogenase: putA.
- L-erythro-4-Hydroxyglutamate <=> L-1-Pyrroline-3-hydroxy-5-carboxylate. L-1-Pyrroline-3-hydroxy-5-carboxylate + NADP+ + 2 H2O <=> L-erythro-4-Hydroxyglutamate + NADPH + H+ (R04445, EC 1.2.1.88). Catalysed by RHH-type transcriptional regulator, proline utilization regulon repressor / proline dehydrogenase / delta 1-pyrroline-5-carboxylate dehydrogenase: putA.
- L-erythro-4-Hydroxyglutamate <=> L-4-Hydroxyglutamate semialdehyde. L-erythro-4-Hydroxyglutamate + NADH + H+ <=> L-4-Hydroxyglutamate semialdehyde + NAD+ + H2O (R05051, EC 1.2.1.88). Catalysed by RHH-type transcriptional regulator, proline utilization regulon repressor / proline dehydrogenase / delta 1-pyrroline-5-carboxylate dehydrogenase: putA.
- Hydroxypyruvate <=> 2-Hydroxy-3-oxopropanoate (R01394, EC 5.3.1.22). Catalysed by hydroxypyruvate isomerase: HWI77_14025.
- Acetate <=> Acetyl adenylate. ATP + Acetate <=> Diphosphate + Acetyl adenylate (R00316, EC 6.2.1.1). Catalysed by acetyl-CoA synthetase: acs.
- Acetyl adenylate <=> Acetyl-CoA. Acetyl adenylate + CoA <=> AMP + Acetyl-CoA (R00236, EC 6.2.1.1). Catalysed by acetyl-CoA synthetase: acs.
- Acetaldehyde <=> Acetate. Acetaldehyde + NAD+ + H2O <=> Acetate + NADH + H+ (R00710, EC 1.2.1.3). Catalysed by aldehyde dehydrogenase (NAD+): HWI77_11250.
- Acetaldehyde <=> Acetate. Acetaldehyde + NADP+ + H2O <=> Acetate + NADPH + H+ (R00711, EC 1.2.1.-). Catalysed by aldehyde dehydrogenase: HWI77_08345.
- (R)-Lactate <=> Methylglyoxal. (R)-Lactate <=> Methylglyoxal + H2O (R09796, EC 4.2.1.130). Catalysed by D-lactate dehydratase / protein deglycase: hchA (HWI77_08360), hchA (HWI77_17645).
- Pyruvate <=> Acetyl-CoA. Pyruvate + CoA + NAD+ <=> Acetyl-CoA + CO2 + NADH + H+ (R00209, EC 1.2.1.104). Catalysed by pyruvate dehydrogenase E1 component: aceE (HWI77_00690); dihydrolipoyl dehydrogenase: lpdA; pyruvate dehydrogenase E2 component (dihydrolipoyllysine-residue acetyltransferase): HWI77_00695, HWI77_10695.
- Pyruvate <=> L-Cysteine. L-Cysteine + H2O <=> Hydrogen sulfide + Pyruvate + Ammonia (R00782, EC 4.4.1.13). Catalysed by cysteine-S-conjugate beta-lyase: HWI77_01905.
- L-Cystine <=> Thiocysteine. L-Cystine + H2O <=> Pyruvate + Ammonia + Thiocysteine (R02408, EC 4.4.1.13). Catalysed by cysteine-S-conjugate beta-lyase: HWI77_01905.
- L-Cysteate <=> 3-Sulfopyruvate. L-Cysteate + 2-Oxoglutarate <=> 3-Sulfopyruvate + L-Glutamate (R02433, EC 2.6.1.1). Catalysed by aspartate aminotransferase: HWI77_11810.
- Pyruvate <=> Mercaptopyruvate. Mercaptopyruvate + Thioredoxin <=> Hydrogen sulfide + Pyruvate + Thioredoxin disulfide (R03105, EC 2.8.1.2). Catalysed by thiosulfate/3-mercaptopyruvate sulfurtransferase: HWI77_00405.
- D-Cysteine <=> Pyruvate. D-Cysteine + H2O <=> Hydrogen sulfide + Ammonia + Pyruvate (R01874, EC 4.4.1.15). Catalysed by D-cysteine desulfhydrase: HWI77_13305.
- 3-Sulfinylpyruvate <=> 3-Sulfino-L-alanine. 3-Sulfino-L-alanine + 2-Oxoglutarate <=> 3-Sulfinylpyruvate + L-Glutamate (R02619, EC 2.6.1.1). Catalysed by aspartate aminotransferase: HWI77_11810.
- 3-Sulfino-L-alanine <=> Sulfur dioxide. 3-Sulfino-L-alanine <=> L-Alanine + Sulfur dioxide (R00863, EC 4.1.1.12). Catalysed by aspartate 4-decarboxylase: HWI77_10025.
- Mercaptopyruvate <=> L-Cysteine. L-Cysteine + 2-Oxoglutarate <=> Mercaptopyruvate + Glutamate (R00896, EC 2.6.1.1). Catalysed by aspartate aminotransferase: HWI77_11810.
- Methylglyoxal <=> Hydroxyacetone. Methylglyoxal + NADPH + H+ <=> Hydroxyacetone + NADP+ (R02528, EC 1.1.1.-). Catalysed by NADP-dependent alcohol dehydrogenase: HWI77_04540.
- Oxaloacetate <=> L-Aspartate. L-Aspartate + H2O + Oxygen <=> Oxaloacetate + Ammonia + Hydrogen peroxide (R00357, EC 1.4.3.16). Catalysed by L-aspartate oxidase: nadB.
- Glyoxylate <=> Glycolate. Glycolate + NAD+ <=> Glyoxylate + NADH + H+ (R00717, EC 1.1.1.29). Catalysed by glycerate dehydrogenase: HWI77_17295.
- 2-Oxoglutarate <=> Succinyl-CoA. 2-Oxoglutarate + CoA + NAD+ <=> Succinyl-CoA + CO2 + NADH + H+ (R08549, EC 1.2.1.105). Catalysed by dihydrolipoyl dehydrogenase: lpdA; 2-oxoglutarate dehydrogenase E2 component (dihydrolipoamide succinyltransferase): odhB.
- D-Glutamate <=> D-Glutamine. D-Glutamine + H2O <=> D-Glutamate + Ammonia (R01579, EC 3.5.1.2). Catalysed by glutaminase: glsB.
- 5'-Methylthioadenosine <=> 5'-S-Methyl-5'-thioinosine. 5'-Methylthioadenosine + H2O <=> 5'-S-Methyl-5'-thioinosine + Ammonia (R09660, EC 3.5.4.31). Catalysed by 5-methylthioadenosine/S-adenosylhomocysteine deaminase: HWI77_18760.
- 2-Methylpropanoyl-CoA <=> 2-Methylprop-2-enoyl-CoA. 2-Methylpropanoyl-CoA + Acceptor <=> 2-Methylprop-2-enoyl-CoA + Reduced acceptor (R02661, EC 1.3.8.7). Catalysed by acyl-CoA dehydrogenase: HWI77_16905.
- 2-Methylprop-2-enoyl-CoA <=> (S)-3-Hydroxyisobutyryl-CoA. 2-Methylprop-2-enoyl-CoA + H2O <=> (S)-3-Hydroxyisobutyryl-CoA (R04224, EC 4.2.1.17). Catalysed by 3-hydroxyacyl-CoA dehydrogenase / enoyl-CoA hydratase / 3-hydroxybutyryl-CoA epimerase: HWI77_03150; 3-hydroxyacyl-CoA dehydrogenase / enoyl-CoA hydratase / 3-hydroxybutyryl-CoA epimerase / enoyl-CoA isomerase: fadB.
- (S)-Methylmalonate semialdehyde <=> Propanoyl-CoA. (S)-Methylmalonate semialdehyde + CoA + NAD+ <=> Propanoyl-CoA + CO2 + NADH + H+ (R00935, EC 1.2.1.27). Catalysed by malonate-semialdehyde dehydrogenase (acetylating) / methylmalonate-semialdehyde dehydrogenase: HWI77_16390.
- (S)-Methylmalonate semialdehyde <=> Methylmalonate. (S)-Methylmalonate semialdehyde + NAD+ + H2O <=> Methylmalonate + NADH + H+ (R03869, EC 1.2.1.3). Catalysed by aldehyde dehydrogenase (NAD+): HWI77_11250.
- (S)-Methylmalonate semialdehyde <=> L-3-Aminoisobutanoate. L-Alanine + (S)-Methylmalonate semialdehyde <=> Pyruvate + L-3-Aminoisobutanoate (R04187, EC 2.6.1.18). Catalysed by beta-alanine--pyruvate transaminase: HWI77_18500.
- (9Z,12Z,15Z)-Octadecatrienoic acid <=> Phosphatidylcholine. Phosphatidylcholine + H2O <=> 1-Acyl-sn-glycero-3-phosphocholine + (9Z,12Z,15Z)-Octadecatrienoic acid (R07859, EC 3.1.1.4). Catalysed by phospholipase A1/A2: HWI77_08620.
- (9Z,12Z,15Z)-Octadecatrienoic acid <=> Phosphatidylcholine. Phosphatidylcholine + H2O <=> 2-Acyl-sn-glycero-3-phosphocholine + (9Z,12Z,15Z)-Octadecatrienoic acid (R07860, EC 3.1.1.32). Catalysed by phospholipase A1/A2: HWI77_08620.
- Phenylpyruvate <=> 2-Hydroxyphenylacetate. Phenylpyruvate + Oxygen <=> 2-Hydroxyphenylacetate + CO2 (R01372, EC 1.13.11.27). Catalysed by 4-hydroxyphenylpyruvate dioxygenase: hppD.
- 2-Phenylacetamide <=> Phenylacetic acid. 2-Phenylacetamide + H2O <=> Phenylacetic acid + Ammonia (R02540, EC 3.5.1.4). Catalysed by amidase: HWI77_07385.
- Itaconate <=> Itaconyl-CoA. ATP + Itaconate + CoA <=> ADP + Orthophosphate + Itaconyl-CoA (R02404, EC 6.2.1.5). Catalysed by succinyl-CoA synthetase alpha subunit: sucD; succinyl-CoA synthetase beta subunit: sucC.
- GTP <=> GMP. GTP + H2O <=> GMP + Diphosphate (R00426, EC 3.6.1.9). Catalysed by nucleoside triphosphate diphosphatase: mazG.
- GTP <=> Guanosine 3'-diphosphate 5'-triphosphate. ATP + GTP <=> AMP + Guanosine 3'-diphosphate 5'-triphosphate (R00429, EC 2.7.6.5). Catalysed by GTP diphosphokinase / guanosine-3',5'-bis(diphosphate) 3'-diphosphatase: HWI77_01450.
- Guanosine 3',5'-bis(diphosphate) <=> GDP. Guanosine 3',5'-bis(diphosphate) + H2O <=> GDP + Diphosphate (R00336, EC 3.1.7.2). Catalysed by GTP diphosphokinase / guanosine-3',5'-bis(diphosphate) 3'-diphosphatase: HWI77_01450.
- Guanine <=> GMP. GMP + Diphosphate <=> Guanine + 5-Phospho-alpha-D-ribose 1-diphosphate (R01229, EC 2.4.2.8). Catalysed by hypoxanthine phosphoribosyltransferase: hpt (HWI77_16930).
- Xanthine <=> Xanthosine 5'-phosphate. Xanthosine 5'-phosphate + Diphosphate <=> Xanthine + 5-Phospho-alpha-D-ribose 1-diphosphate (R02142, EC 2.4.2.8). Catalysed by hypoxanthine phosphoribosyltransferase: hpt.
- Tetrahydrofolate <=> 10-Formyltetrahydrofolate. 10-Formyltetrahydrofolate + H2O <=> Formate + Tetrahydrofolate (R00944, EC 3.5.1.10). Catalysed by formyltetrahydrofolate deformylase: purU (HWI77_14620).
- L-Methionine <=> Methanethiol. O-Acetyl-L-homoserine + Methanethiol <=> L-Methionine + Acetate (R00651, EC 2.5.1.49). Catalysed by O-acetylhomoserine (thiol)-lyase: HWI77_01165.
- Thiosulfate <=> Sulfite. Thiosulfate + Cyanide ion <=> Sulfite + Thiocyanate (R01931, EC 2.8.1.1). Catalysed by thiosulfate/3-mercaptopyruvate sulfurtransferase: HWI77_00405.
- Adenosine <=> Adenine. Adenosine + Orthophosphate <=> Adenine + alpha-D-Ribose 1-phosphate (R01561, EC 2.4.2.1). Catalysed by purine-nucleoside/S-methyl-5'-thioadenosine phosphorylase / adenosine deaminase: pgeF.
- ATP <=> AMP. ATP + H2O <=> AMP + Diphosphate (R00087, EC 3.6.1.9). Catalysed by nucleoside triphosphate diphosphatase: mazG.
- dADP <=> dAMP. ATP + dAMP <=> ADP + dADP (R01547, EC 2.7.4.3). Catalysed by adenylate kinase: adk.
- Dimethyl sulfone <=> Methanesulfonic acid. Dimethyl sulfone + 2 Reduced FMN + 2 Oxygen <=> Methanesulfonic acid + Formaldehyde + 2 FMN + 2 H2O (R10203, EC 1.14.14.35). Catalysed by dimethylsulfone monooxygenase: sfnG (HWI77_00805).
- Methanesulfonic acid <=> Sulfite. Methanesulfonic acid + Reduced FMN + Oxygen <=> FMN + Sulfite + H2O + Formaldehyde (R10206, EC 1.14.14.34, 1.14.14.5). Catalysed by FMN reductase: msuE (HWI77_00810); alkanesulfonate monooxygenase: ssuD (HWI77_16710).
- L-Methionine <=> L-Methionine S-oxide. L-Methionine + Thioredoxin disulfide + H2O <=> L-Methionine S-oxide + Thioredoxin (R02025, EC 1.8.4.14). Catalysed by L-methionine (R)-S-oxide reductase: HWI77_14430.
- IMP <=> Hypoxanthine. IMP + Diphosphate <=> Hypoxanthine + 5-Phospho-alpha-D-ribose 1-diphosphate (R01132, EC 2.4.2.8). Catalysed by hypoxanthine phosphoribosyltransferase: hpt.
- Dimethylallyl diphosphate <=> tRNA containing 6-isopentenyladenosine. Dimethylallyl diphosphate + tRNA adenine <=> Diphosphate + tRNA containing 6-isopentenyladenosine (R01122, EC 2.5.1.75). Catalysed by tRNA dimethylallyltransferase: miaA (HWI77_06180).
- 3-Methyl-2-oxobutanoic acid <=> L-Valine. L-Valine + Pyruvate <=> 3-Methyl-2-oxobutanoic acid + L-Alanine (R01215, EC 2.6.1.66). Catalysed by alanine-synthesizing transaminase: HWI77_06725.
- D-Fructose <=> D-Fructose 6-phosphate. ATP + D-Fructose <=> ADP + D-Fructose 6-phosphate (R00760, EC 2.7.1.4). Catalysed by fructokinase: HWI77_18910.
- D-Fructose 1-phosphate <=> Glycerone phosphate. D-Fructose 1-phosphate <=> Glycerone phosphate + D-Glyceraldehyde (R02568, EC 4.1.2.13). Catalysed by fructose-bisphosphate aldolase, class II: HWI77_08985.
- CTP <=> CMP. CTP + H2O <=> CMP + Diphosphate (R00515, EC 3.6.1.9). Catalysed by nucleoside triphosphate diphosphatase: mazG.
- dCTP <=> dUTP. dCTP + H2O <=> dUTP + Ammonia (R02325, EC 3.5.4.13). Catalysed by dCTP deaminase: HWI77_13210.
- D-Serine <=> Pyruvate. D-Serine <=> Pyruvate + Ammonia (R00221, EC 4.3.1.18). Catalysed by D-serine dehydratase: HWI77_07445, HWI77_17420.
- L-Serine <=> Dehydroalanine. L-Serine <=> Dehydroalanine + H2O (R00590, EC 4.3.1.17). Catalysed by L-serine/L-threonine ammonia-lyase: HWI77_04165.
- L-Serine <=> 5,10-Methylenetetrahydromethanopterin. L-Serine + 5,6,7,8-Tetrahydromethanopterin <=> 5,10-Methylenetetrahydromethanopterin + Glycine + H2O (R09099, EC 2.1.2.1). Catalysed by glycine hydroxymethyltransferase: HWI77_09465.
- N-Acetyl-D-glucosamine <=> N-Acetyl-alpha-D-glucosamine 1-phosphate. N-Acetyl-D-glucosamine + ATP <=> N-Acetyl-alpha-D-glucosamine 1-phosphate + ADP (R08968, EC 2.7.1.162, 2.7.1.-). Catalysed by N-acetylmuramate 1-kinase: HWI77_08970.
- Chitobiose <=> N-Acetyl-D-glucosamine. Chitobiose + H2O <=> 2 N-Acetyl-D-glucosamine (R00022, EC 3.2.1.52). Catalysed by beta-N-acetylhexosaminidase: nagZ (HWI77_02355).
- Heme <=> Heme O. Heme + H2O + trans,trans-Farnesyl diphosphate <=> Heme O + Diphosphate (R07411, EC 2.5.1.141). Catalysed by heme o synthase: cyoE (HWI77_06095).
- alpha-D-Ribose 1-phosphate <=> D-Ribose 5-phosphate (R01057, EC 5.4.2.2). Catalysed by phosphomannomutase / phosphoglucomutase: HWI77_12625.
- UMP <=> UTP. UTP + H2O <=> UMP + Diphosphate (R00662, EC 3.6.1.9). Catalysed by nucleoside triphosphate diphosphatase: mazG.
- UMP <=> Uracil. UMP + Diphosphate <=> Uracil + 5-Phospho-alpha-D-ribose 1-diphosphate (R00966, EC 2.4.2.9). Catalysed by uracil phosphoribosyltransferase: upp (HWI77_13360).
- Thiamin diphosphate <=> Thiamin monophosphate. Thiamin diphosphate + H2O <=> Thiamin monophosphate + Orthophosphate (R00615, EC 3.6.1.-). Catalysed by ribosome biogenesis GTPase / thiamine phosphate phosphatase: rsgA.
- Thiamin diphosphate <=> Thiamin triphosphate. Thiamin diphosphate + ADP <=> Thiamin triphosphate + AMP (R11319, EC 2.7.4.3). Catalysed by adenylate kinase: adk.
- 1-Phosphatidyl-D-myo-inositol <=> Inositol 1-phosphate. 1-Phosphatidyl-D-myo-inositol + H2O <=> Inositol 1-phosphate + 1,2-Diacyl-sn-glycerol (R03332, EC 3.1.4.3). Catalysed by phospholipase C: HWI77_16635.
- Inositol 1-phosphate <=> myo-Inositol. Inositol 1-phosphate + H2O <=> myo-Inositol + Orthophosphate (R01185, EC 3.1.3.25). Catalysed by myo-inositol-1(or 4)-monophosphatase: HWI77_01775.
- 2-Polyprenyl-6-methoxyphenol <=> 2-Polyprenyl-6-methoxy-1,4-benzoquinone. 2-Polyprenyl-6-methoxyphenol + Oxygen <=> 2-Polyprenyl-6-methoxy-1,4-benzoquinone + H2O (R08773, EC 1.14.13.-). Catalysed by 2-octaprenyl-6-methoxyphenol hydroxylase: ubiH.
- 2-Polyprenyl-6-methoxy-1,4-benzoquinone <=> 2-Polyprenyl-3-methyl-6-methoxy-1,4-benzoquinone. 2-Polyprenyl-6-methoxy-1,4-benzoquinone + S-Adenosyl-L-methionine <=> 2-Polyprenyl-3-methyl-6-methoxy-1,4-benzoquinone + S-Adenosyl-L-homocysteine (R08774). Catalysed by demethylmenaquinone methyltransferase / 2-methoxy-6-polyprenyl-1,4-benzoquinol methylase: ubiE.
- 2-Polyprenyl-3-methyl-6-methoxy-1,4-benzoquinone <=> 2-Polyprenyl-3-methyl-5-hydroxy-6-methoxy-1,4-benzoquinone. 2-Polyprenyl-3-methyl-6-methoxy-1,4-benzoquinone + Reduced acceptor + Oxygen <=> 2-Polyprenyl-3-methyl-5-hydroxy-6-methoxy-1,4-benzoquinone + Acceptor + H2O (R08775, EC 1.14.13.-). Catalysed by 3-demethoxyubiquinol 3-hydroxylase: coq7.
- Links Ubiquinol and Ubiquinone. 2 Ubiquinol + Oxygen + 4 H+ <=> 2 Ubiquinone + 2 H2O + 4 H+ (R11325, EC 7.1.1.7). Catalysed by cytochrome bd ubiquinol oxidase subunit I: HWI77_17950; cytochrome bd ubiquinol oxidase subunit II: cydB (HWI77_04710), cydB (HWI77_08660).
- Links Ubiquinol and Ubiquinone. 2 Ubiquinol + Oxygen + 8 H+ <=> 2 Ubiquinone + 2 H2O + 8 H+ (R11335, EC 7.1.1.3). Catalysed by cytochrome o ubiquinol oxidase subunit II: cyoA (HWI77_06115); cytochrome o ubiquinol oxidase subunit I: cyoB (HWI77_06110).
- UDP-N-acetylmuramoyl-L-alanyl-gamma-D-glutamyl-meso-2,6-diaminopimelate <=> UDP-N-acetylmuramoyl-L-alanyl-D-glutamyl-6-carboxy-L-lysyl-D-alanyl-D-alanine. ATP + UDP-N-acetylmuramoyl-L-alanyl-gamma-D-glutamyl-meso-2,6-diaminopimelate + D-Alanyl-D-alanine <=> ADP + Orthophosphate + UDP-N-acetylmuramoyl-L-alanyl-D-glutamyl-6-carboxy-L-lysyl-D-alanyl-D-alanine (R04617, EC 6.3.2.10). Catalysed by UDP-N-acetylmuramoyl-tripeptide--D-alanyl-D-alanine ligase: murF (HWI77_01295).
- Undecaprenyl-diphospho-N-acetylmuramoyl-L-alanyl-D-glutamyl-meso-2,6-diaminopimeloyl-D-alanyl-D-alanine <=> Undecaprenyl-diphospho-N-acetylmuramoyl-(N-acetylglucosamine)-L-alanyl-D-glutamyl-meso-2,6-diaminopimeloyl-D-alanyl-D-alanine. Undecaprenyl-diphospho-N-acetylmuramoyl-L-alanyl-D-glutamyl-meso-2,6-diaminopimeloyl-D-alanyl-D-alanine + UDP-N-acetyl-alpha-D-glucosamine <=> Undecaprenyl-diphospho-N-acetylmuramoyl-(N-acetylglucosamine)-L-alanyl-D-glutamyl-meso-2,6-diaminopimeloyl-D-alanyl-D-alanine + UDP (R05032, EC 2.4.1.227). Catalysed by UDP-N-acetylglucosamine--N-acetylmuramyl-(pentapeptide) pyrophosphoryl-undecaprenol N-acetylglucosamine transferase: murG (HWI77_00645).
- UDP-glucose <=> D-Glucose 1-phosphate. UDP-glucose + H2O <=> UMP + D-Glucose 1-phosphate (R00287, EC 3.6.1.9). Catalysed by nucleoside triphosphate diphosphatase: mazG.
- Sucrose <=> D-Glucose + D-Fructose. Sucrose + H2O <=> D-Fructose + D-Glucose (R00801, EC 3.2.1.26). Catalysed by beta-fructofuranosidase: HWI77_18880.
- D-Glucuronolactone <=> D-Glucarate. D-Glucuronolactone + NAD+ + 2 H2O <=> D-Glucarate + NADH + H+ (R02957, EC 1.2.1.3). Catalysed by aldehyde dehydrogenase (NAD+): HWI77_11250.
- O-Succinyl-L-homoserine <=> L-Homocysteine. O-Succinyl-L-homoserine + Hydrogen sulfide <=> L-Homocysteine + Succinate (R01288, EC 2.5.1.-). Catalysed by O-succinylhomoserine sulfhydrylase: HWI77_07860.
- Toluate <=> cis-1,2-Dihydroxy-4-methylcyclohexa-3,5-diene-1-carboxylate. Toluate + Oxygen + NADPH + H+ <=> cis-1,2-Dihydroxy-4-methylcyclohexa-3,5-diene-1-carboxylate + NADP+ (R05291, EC 1.14.12.-). Catalysed by benzoate/toluate 1,2-dioxygenase subunit alpha: benA; benzoate/toluate 1,2-dioxygenase subunit beta: benB; benzoate/toluate 1,2-dioxygenase reductase component: HWI77_08290.
- cis-1,2-Dihydroxy-4-methylcyclohexa-3,5-diene-1-carboxylate <=> 4-Methylcatechol. cis-1,2-Dihydroxy-4-methylcyclohexa-3,5-diene-1-carboxylate + NADP+ <=> 4-Methylcatechol + CO2 + NADPH + H+ (R05293, EC 1.3.1.67). Catalysed by dihydroxycyclohexadiene carboxylate dehydrogenase: HWI77_08295.
- Indole-3-acetaldehyde <=> Indole-3-acetate. Indole-3-acetaldehyde + NAD+ + H2O <=> Indole-3-acetate + NADH + H+ (R02678, EC 1.2.1.3). Catalysed by aldehyde dehydrogenase (NAD+): HWI77_11250.
- (Indol-3-yl)acetamide <=> Indole-3-acetate. (Indol-3-yl)acetamide + H2O <=> Indole-3-acetate + Ammonia (R03096, EC 3.5.1.4). Catalysed by amidase: HWI77_07385.
- 3-Oxoadipyl-CoA <=> 3-Oxoadipate. Succinyl-CoA + 3-Oxoadipate <=> Succinate + 3-Oxoadipyl-CoA (R02990, EC 2.8.3.6). Catalysed by 3-oxoadipate CoA-transferase, beta subunit: HWI77_08310.
- Nicotinate D-ribonucleotide <=> Nicotinate. Nicotinate D-ribonucleotide + Diphosphate + ADP + Orthophosphate <=> Nicotinate + 5-Phospho-alpha-D-ribose 1-diphosphate + ATP + H2O + H+ (R01724, EC 6.3.4.21). Catalysed by nicotinate phosphoribosyltransferase: pncB (HWI77_00395).
- Nicotinate <=> Nicotinamide. Nicotinamide + H2O <=> Nicotinate + Ammonia (R01268, EC 3.5.1.19). Catalysed by nicotinamidase/pyrazinamidase: pncA (HWI77_00320).
- Nicotinate D-ribonucleotide <=> Deamino-NAD+. Deamino-NAD+ + H2O <=> AMP + Nicotinate D-ribonucleotide (R03004, EC 3.6.1.22, 3.6.1.9). Catalysed by NAD+ diphosphatase: nudC (HWI77_10665), nudC (HWI77_11990); nucleoside triphosphate diphosphatase: mazG.
- NAD+ <=> NADP+. NADPH + NAD+ <=> NADP+ + NADH (R00112, EC 1.6.1.1). Catalysed by NAD(P) transhydrogenase: sthA (HWI77_09540).
- dGDP <=> dGMP. ATP + dGMP <=> ADP + dGDP (R02090, EC 2.7.4.8). Catalysed by guanylate kinase: gmk.
- L-Alanine <=> L-Aspartate. L-Aspartate <=> L-Alanine + CO2 (R00397, EC 4.1.1.12). Catalysed by aspartate 4-decarboxylase: HWI77_10025.
- L-Alanine <=> D-Alanine (R00401, EC 5.1.1.1). Catalysed by alanine racemase: alr (HWI77_16410).
- (1R,6S)-1,6-Dihydroxycyclohexa-2,4-diene-1-carboxylate <=> Benzoate. Benzoate + NADPH + H+ + Oxygen <=> (1R,6S)-1,6-Dihydroxycyclohexa-2,4-diene-1-carboxylate + NADP+ (R05622, EC 1.14.12.10). Catalysed by benzoate/toluate 1,2-dioxygenase subunit alpha: benA; benzoate/toluate 1,2-dioxygenase subunit beta: benB; benzoate/toluate 1,2-dioxygenase reductase component: HWI77_08290.
- Formate <=> CO2. Formate + NAD+ <=> H+ + CO2 + NADH (R00519, EC 1.17.1.9). Catalysed by formate dehydrogenase major subunit: fdhF (HWI77_17960).
- 4-Guanidinobutanamide <=> 4-Guanidinobutanoate. 4-Guanidinobutanamide + H2O <=> 4-Guanidinobutanoate + Ammonia (R03180, EC 3.5.1.4). Catalysed by amidase: HWI77_07385.
- Indole <=> L-Tryptophan. L-Serine + Indole <=> L-Tryptophan + H2O (R00674, EC 4.2.1.20). Catalysed by tryptophan synthase alpha chain: HWI77_03065; tryptophan synthase beta chain: trpB.
- O-Phospho-L-serine <=> L-Cysteine. O-Phospho-L-serine + Hydrogen sulfide <=> L-Cysteine + Orthophosphate (R07274, EC 2.5.1.47). Catalysed by cysteine synthase: cysK.
- Thiamine <=> 5-(2-Hydroxyethyl)-4-methylthiazole + 4-Amino-5-hydroxymethyl-2-methylpyrimidine. Thiamine + H2O <=> 4-Amino-5-hydroxymethyl-2-methylpyrimidine + 5-(2-Hydroxyethyl)-4-methylthiazole + H+ (R02133, EC 3.5.99.2). Catalysed by thiaminase (transcriptional activator TenA): tenA (HWI77_00860).
- 4-Amino-5-aminomethyl-2-methylpyrimidine <=> 4-Amino-5-hydroxymethyl-2-methylpyrimidine. 4-Amino-5-aminomethyl-2-methylpyrimidine + H2O <=> 4-Amino-5-hydroxymethyl-2-methylpyrimidine + Ammonia (R09993, EC 3.5.99.2). Catalysed by thiaminase (transcriptional activator TenA): tenA.
- Tryptamine <=> Indole-3-acetaldehyde. Tryptamine + H2O + Oxygen <=> Indole-3-acetaldehyde + Ammonia + Hydrogen peroxide (R02173, EC 1.4.3.4). Catalysed by monoamine oxidase: HWI77_08045, HWI77_08055.
- dTTP <=> dTMP. dTTP + H2O <=> dTMP + Diphosphate (R11323, EC 3.6.1.9). Catalysed by nucleoside triphosphate diphosphatase: mazG.
